One subsystem of bin5.fa_assembly.RAST.mdl (vicru93/Community-scale-metabolic-modelling-in-AD), a genome-scale metabolic model of an organism or community that the file does not name: 7 reactions and 10 genes.
The model file names no subsystems; reactions are grouped by the subsystem or pathway that their identifiers have in BiGG, VMH, KEGG or MetaCyc, so a group may be only a fragment of its pathway.

reaction | equation | compartment | EC | gene rule | PMID
(2S,3R)-3-hydroxybutane-1,2,3-tricarboxylate pyruvate-lyase (succinate-forming) | Methylisocitrate <=> Pyruvate + Succinate | cytosol | 4.1.3.30 | bin5.fa_assembly.RAST.CDS.646_mRNA and bin5.fa_assembly.RAST.CDS.646 | -
glycerone-phosphate phosphate-lyase (methylglyoxal-forming) | Glycerone-phosphate => Phosphate + 2-Oxopropanal | cytosol | 4.2.3.3 | bin5.fa_assembly.RAST.CDS.2138 and bin5.fa_assembly.RAST.CDS.2138_mRNA | -
Propionyladenylate:CoA propionyltransferase | CoA + Propionyladenylate => AMP + H+ + Propionyl-CoA | cytosol | 6.2.1.17, 6.2.1.1 | bin5.fa_assembly.RAST.CDS.1842 and bin5.fa_assembly.RAST.CDS.1842_mRNA | -
propanoyl-CoA:oxaloacetate C-propanoyltransferase (thioester-hydrolysing, 1-carboxyethyl-forming) | H2O + Oxaloacetate + Propionyl-CoA => CoA + H+ + 2-Methylcitrate | cytosol | 2.3.3.5, 4.1.3.31 | bin5.fa_assembly.RAST.CDS.645 and bin5.fa_assembly.RAST.CDS.645_mRNA | -
Propane-1,3-diol:NAD+ 1-oxidoreductase | NADH + H+ + Propanal <=> NAD + Optal | cytosol | 1.1.1.1, 1.1.1.202 | bin5.fa_assembly.RAST.CDS.404 and bin5.fa_assembly.RAST.CDS.404_mRNA | -
1-aminocyclopropane-1-carboxylate aminohydrolase (isomerizing) | NH3 + 2-Oxobutyrate => 1-Aminocyclopropane-1-carboxylate + H2O | cytosol | 3.5.99.7, 4.1.99.4 | - | -
Propanoate:CoA ligase (ADP-forming) | ATP + CoA + Propionate => ADP + Phosphate + Propionyl-CoA | cytosol | 6.2.1.13 | - | -

Subsystem: Propanoate metabolism